gapfilled_cpd00345_c0 (C-CoMP-STC/GEM-mit1002): Citrate cycle (TCA cycle)
Organism: an organism or community that the file does not name
12 reactions and 12 genes.
The model file names no subsystems; reactions are grouped by the subsystem or pathway that their identifiers have in BiGG, VMH, KEGG or MetaCyc, so a group may be only a fragment of its pathway.

1. (S)-malate:NAD+ oxidoreductase, EC 1.1.1.299, 1.1.1.37
   NAD + L-Malate <-> NADH + Oxaloacetate + H+  (cytosol)
   Genes: 3380

2. acetyl-CoA:oxaloacetate C-acetyltransferase (thioester-hydrolysing), EC 2.3.3.1, 2.3.3.16, 2.3.3.3
   H2O + Acetyl-CoA + Oxaloacetate -> CoA + H+ + Citrate  (cytosol)
   Genes: 1864

3. citrate hydro-lyase (cis-aconitate-forming), EC 4.2.1.3, 4.2.1.4
   Citrate <-> H2O + cis-Aconitate  (cytosol)
   Genes: 747 or 754 or 362

4. isocitrate hydro-lyase (cis-aconitate-forming), EC 4.2.1.3
   Isocitrate <-> H2O + cis-Aconitate  (cytosol)
   Genes: 747 or 754 or 362

5. Succinate:CoA ligase (ADP-forming), EC 6.2.1.5
   ATP + CoA + Succinate -> ADP + Phosphate + Succinyl-CoA  (cytosol)
   Genes: 1872 and 1871

6. succinyl-CoA:enzyme N6-(dihydrolipoyl)lysine S-succinyltransferase, EC 2.3.1.61
   Succinyl-CoA + Dihydrolipoamide <-> CoA + S-Succinyldihydrolipoamide  (cytosol)
   Genes: 1870

7. 3-Carboxy-1-hydroxypropyl-ThPP:lipoamde, EC 1.2.4.2
   Lipoamide + 3-Carboxy-1-hydroxypropyl-ThPP <-> TPP + S-Succinyldihydrolipoamide  (cytosol)
   Genes: 1869

8. 2-Oxoglutarate:Thiamin diphosphate 2-oxidoreductase(decarboxylating, EC 1.2.4.2
   2-Oxoglutarate + TPP + H+ -> CO2 + 3-Carboxy-1-hydroxypropyl-ThPP  (cytosol)
   Genes: 1869

9. (S)-malate hydro-lyase (fumarate-forming), EC 4.2.1.2
   L-Malate <-> H2O + Fumarate  (cytosol)
   Genes: 1930 or 3061

10. Isocitrate:NADP+ oxidoreductase (decarboxylating), EC 1.1.1.42
   NADP + Isocitrate <-> NADPH + H+ + Oxalosuccinate  (cytosol)
   Genes: 1754

11. oxalosuccinate carboxy-lyase (2-oxoglutarate-forming), EC 1.1.1.42, 4.1.1.-
   H+ + Oxalosuccinate -> CO2 + 2-Oxoglutarate  (cytosol)
   Genes: 1754

12. Isocitrate:NAD+ oxidoreductase (decarboxylating), EC 1.1.1.286, 1.1.1.41
   NAD + Isocitrate -> NADH + CO2 + 2-Oxoglutarate  (cytosol)